staphyloxanthin biosynthesis in Staphylococcus aureus subsp. aureus T0131
Subsystem of 1006543.3 (emmamglass/PATHGENN), a genome-scale metabolic model of Staphylococcus aureus subsp. aureus T0131. It holds 3 reactions and 1 gene.
The model file names no subsystems; reactions are grouped by the subsystem or pathway that their identifiers have in BiGG, VMH, KEGG or MetaCyc, so a group may be only a fragment of its pathway.
The model names genes by KEGG entries, such as suk:SAA6008_02600. These are probably homologs, not this organism's own genes.

1. 4,4'-Diapophytoene:Fad Oxidoreductase, EC 1.3.8.2
   FADH2 + 4,4'-Diaponeurosporene → (6E,8E,10E,12E,14E,16E,18E)-2,6,10,15,19,23-hexamethyltetracosa-2,6,8,10,12,14,16,18,22-nonaene + FAD  (cytosol)
   Genes: suk:SAA6008_02600

2. 4,4'-Diapophytoene:Fad Oxidoreductase, EC 1.3.8.2
   (6E,8E,10E,12E,14E,16E,18E)-2,6,10,15,19,23-hexamethyltetracosa-2,6,8,10,12,14,16,18,22-nonaene + FADH2 → FAD + (6E,8E,10E,12E,14E,18E)-2,6,10,15,19,23-hexamethyltetracosa-2,6,8,10,12,14,18,22-octaene  (cytosol)
   Genes: suk:SAA6008_02600

3. 4,4'-Diapophytoene:Fad Oxidoreductase, EC 1.3.8.2
   (6E,8E,10E,12E,14E,18E)-2,6,10,15,19,23-hexamethyltetracosa-2,6,8,10,12,14,18,22-octaene + FADH2 → Dehydrosqualene + FAD  (cytosol)
   Genes: suk:SAA6008_02600